One subsystem of 1618916.0 (lanl/friendlyNets), a genome-scale metabolic model of Parcubacteria group bacterium GW2011_GWC1_45_9: 15 reactions and 5 genes.
The model file names no subsystems; reactions are grouped by the subsystem or pathway that their identifiers have in BiGG, VMH, KEGG or MetaCyc, so a group may be only a fragment of its pathway.

reaction | equation | compartment | EC | gene rule | PMID
IMP:diphosphate phospho-D-ribosyltransferase | PRPP + HYXN -> PPi + H+ + IMP | cytosol | 2.4.2.8 | MBI4128366.1 | -
guanosine-3',5'-bis(diphosphate) 3'-diphosphohydrolase | Guanosine 3',5'-bis(diphosphate) + H2O -> GDP + PPi | cytosol | 3.1.7.2 | MBI4128351.1 | -
Xanthosine-5'-phosphate:L-glutamine amido-ligase (AMP-forming) | L-Glutamine + XMP + H2O + ATP -> AMP + L-Glutamate + GMP + PPi + 3 H+ | cytosol | 6.3.5.2 | MBI4127839.1 or MBI4127839.1 | -
ATP:GMP phosphotransferase | ATP + H+ + GMP -> ADP + GDP | cytosol | 2.7.4.8 | - | -
2'-Deoxyguanosine 5'-triphosphate:oxydized-thioredoxin 2'-oxidoreductase | GTP + trdrd -> dGTP + H2O + trdox | cytosol | 1.17.4.2 | MBI4128013.1 | -
ATP:dGDP phosphotransferase | dGDP + ATP <-> ADP + dGTP | cytosol | 2.7.4.6 | MBI4128000.1 | -
ATP:GDP phosphotransferase | ATP + GDP <-> ADP + GTP | cytosol | 2.7.4.6 | MBI4128000.1 | -
GMP:diphosphate 5-phospho-alpha-D-ribosyltransferase | Guanine + PRPP -> PPi + H+ + GMP | cytosol | 2.4.2.22, 2.4.2.7, 2.4.2.8 | MBI4128366.1 | -
ATP:IDP phosphotransferase | IDP + ATP <-> ITP + ADP | cytosol | 2.7.4.6 | MBI4128000.1 | -
ATP:GTP 3'-diphosphotransferase | ATP + GTP -> Guanosine 5'-triphosphate,3'-diphosphate + AMP + 2 H+ | cytosol | 2.7.6.5 | MBI4128351.1 | -
ATP:dIDP phosphotransferase | dIDP + ATP <-> dITP + ADP | cytosol | 2.7.4.6 | MBI4128000.1 | -
2'-Deoxyadenosine 5'-triphosphate:oxydized-thioredoxin 2'-oxidoreductase | ATP + trdrd -> dATP + H2O + trdox | cytosol | 1.17.4.2 | MBI4128013.1 | -
ATP:dADP phosphotransferase | dADP + ATP <-> ADP + dATP | cytosol | 2.7.4.6 | MBI4128000.1 | -
rxn04457 | 5-Hydroxy-2-oxo-4-ureido-2,5-dihydro-1H-imidazole-5-carboxylate -> (R)-Allantoin + CO2 | cytosol | - | - | -
dGTP triphosphohydrolase | Deoxyguanosine + Triphosphate -> H2O + dGTP | cytosol | 3.1.5.1 | - | -

Genes: MBI4128366.1, MBI4128351.1, MBI4127839.1, MBI4128013.1, MBI4128000.1

Subsystem: Purine metabolism